A KEGG organism pathway
Organism: Azotobacter vinelandii CA6 (Prokaryotes > Bacteria > other Gammaproteobacteria > Azotobacter)
Genes are placed on KEGG's reference pathway by orthology. The organism may not use every step.

[Reaction sequence 1 (genes listed for only part of it)]
1. Acetyl-CoA <=> Acetoacetyl-CoA. 2 Acetyl-CoA <=> CoA + Acetoacetyl-CoA (R00238, EC 2.3.1.9). Catalysed by acetyl-CoA C-acetyltransferase: AvCA6_07370, aat1 (AvCA6_14260), AvCA6_22240, phbA (AvCA6_23640), AvCA6_17360, AvCA6_16380, bktA (AvCA6_51590).
2. Acetoacetyl-CoA + Acetyl-CoA => (S)-3-Hydroxy-3-methylglutaryl-CoA. Reaction R01978. No gene is listed for this step.
3. (S)-3-Hydroxy-3-methylglutaryl-CoA => Acetoacetate + Acetyl-CoA. (S)-3-Hydroxy-3-methylglutaryl-CoA <=> Acetyl-CoA + Acetoacetate (R01360, EC 4.1.3.4). Catalysed by hydroxymethylglutaryl-CoA lyase: AvCA6_49510, AvCA6_25990.
4. Acetoacetate <=> (R)-3-Hydroxybutanoate. (R)-3-Hydroxybutanoate + NAD+ <=> Acetoacetate + NADH + H+ (R01361, EC 1.1.1.30). Catalysed by 3-hydroxybutyrate dehydrogenase: AvCA6_17590.
5. From the product of step 3: Acetoacetate => Acetone. Reaction R01366. No gene is listed for this step.

[Further reactions]
4-Aminobutanoate <=> Succinate semialdehyde. 4-Aminobutanoate + 2-Oxoglutarate <=> Succinate semialdehyde + L-Glutamate (R01648, EC 2.6.1.19). Catalysed by 5-aminovalerate/4-aminobutyrate aminotransferase: gabT (AvCA6_46670).
Succinate semialdehyde => Succinate. Succinate semialdehyde + NAD+ + H2O <=> Succinate + NADH + H+ (R00713, EC 1.2.1.16). Catalysed by succinate-semialdehyde dehydrogenase / glutarate-semialdehyde dehydrogenase: AvCA6_32220, gabD (AvCA6_49080).
Succinate semialdehyde => Succinate. Succinate semialdehyde + NADP+ + H2O <=> Succinate + NADPH + H+ (R00714, EC 1.2.1.16, 1.2.1.79). Catalysed by succinate-semialdehyde dehydrogenase / glutarate-semialdehyde dehydrogenase: AvCA6_32220, gabD.
Acetoacetate <=> Acetoacetyl-CoA. Succinyl-CoA + Acetoacetate <=> Succinate + Acetoacetyl-CoA (R00410, EC 2.8.3.5). Catalysed by 3-oxoacid CoA-transferase subunit A: AvCA6_17570, AvCA6_51610; 3-oxoacid CoA-transferase subunit B: AvCA6_17560, AvCA6_51600.
Succinate <=> Fumarate. Quinone + Succinate <=> Hydroquinone + Fumarate (R02164, EC 1.3.5.1). Catalysed by succinate dehydrogenase flavoprotein subunit: sdhA (AvCA6_29790); succinate dehydrogenase iron-sulfur subunit: sdhB (AvCA6_29780); succinate dehydrogenase cytochrome b subunit: sdhC (AvCA6_29810); succinate dehydrogenase membrane anchor subunit: sdhD (AvCA6_29800).
Pyruvate => (S)-2-Acetolactate. (S)-2-Acetolactate + CO2 <=> 2 Pyruvate (R00226, EC 2.2.1.6). Catalysed by acetolactate synthase I/II/III large subunit: ilvI (AvCA6_42520); acetolactate synthase I/III small subunit: ilvH (AvCA6_42510).
(R)-Acetoin <=> (R,R)-Butane-2,3-diol. (R,R)-Butane-2,3-diol + NAD+ <=> (R)-Acetoin + NADH + H+ (R02946, EC 1.1.1.4). Catalysed by (R,R)-butanediol dehydrogenase / meso-butanediol dehydrogenase / diacetyl reductase: adh (AvCA6_41760); meso-butanediol dehydrogenase / (S,S)-butanediol dehydrogenase / diacetyl reductase: AvCA6_41710.
Diacetyl => (R)-Acetoin. (R)-Acetoin + NAD+ <=> Diacetyl + NADH + H+ (R02855, EC 1.1.1.303). Catalysed by (R,R)-butanediol dehydrogenase / meso-butanediol dehydrogenase / diacetyl reductase: adh; meso-butanediol dehydrogenase / (S,S)-butanediol dehydrogenase / diacetyl reductase: AvCA6_41710.
Diacetyl => (S)-Acetoin. Diacetyl + NADH + H+ <=> (S)-Acetoin + NAD+ (R09078, EC 1.1.1.304). Catalysed by meso-butanediol dehydrogenase / (S,S)-butanediol dehydrogenase / diacetyl reductase: AvCA6_41710.
(S)-Acetoin <=> (S,S)-Butane-2,3-diol. (S,S)-Butane-2,3-diol + NAD+ <=> (S)-Acetoin + NADH + H+ (R03707, EC 1.1.1.76). Catalysed by meso-butanediol dehydrogenase / (S,S)-butanediol dehydrogenase / diacetyl reductase: AvCA6_41710.
Butanal => Butanoyl-CoA. Butanal + CoA + NAD+ <=> Butanoyl-CoA + NADH + H+ (R01172, EC 1.2.1.10, 1.2.1.87). Catalysed by acetaldehyde dehydrogenase: mhpF (AvCA6_15120), xylQ (AvCA6_08700), AvCA6_42130; acetaldehyde/propanal dehydrogenase: lapF (AvCA6_30580).
Crotonoyl-CoA <=> (S)-3-Hydroxybutanoyl-CoA. (S)-3-Hydroxybutanoyl-CoA <=> Crotonoyl-CoA + H2O (R03026, EC 4.2.1.17). Catalysed by enoyl-CoA hydratase: AvCA6_10710; 3-hydroxyacyl-CoA dehydrogenase / enoyl-CoA hydratase / 3-hydroxybutyryl-CoA epimerase / enoyl-CoA isomerase: fadB (AvCA6_14440), fadB2 (AvCA6_16390).
(S)-3-Hydroxybutanoyl-CoA <=> Acetoacetyl-CoA. (S)-3-Hydroxybutanoyl-CoA + NAD+ <=> Acetoacetyl-CoA + NADH + H+ (R01975, EC 1.1.1.35). Catalysed by 3-hydroxyacyl-CoA dehydrogenase / enoyl-CoA hydratase / 3-hydroxybutyryl-CoA epimerase / enoyl-CoA isomerase: fadB, fadB2; 3-hydroxyacyl-CoA dehydrogenase: AvCA6_17350.
(S)-3-Hydroxybutanoyl-CoA <=> Acetoacetyl-CoA. (S)-3-Hydroxybutanoyl-CoA + NADP+ <=> Acetoacetyl-CoA + NADPH + H+ (R01976, EC 1.1.1.157). Catalysed by 3-hydroxybutyryl-CoA dehydrogenase: AvCA6_25220, AvCA6_33790.
(S)-3-Hydroxybutanoyl-CoA <=> (R)-3-Hydroxybutanoyl-CoA (R03276, EC 5.1.2.3). Catalysed by 3-hydroxyacyl-CoA dehydrogenase / enoyl-CoA hydratase / 3-hydroxybutyryl-CoA epimerase / enoyl-CoA isomerase: fadB, fadB2.
(R)-3-Hydroxybutanoyl-CoA <=> Acetoacetyl-CoA. (R)-3-Hydroxybutanoyl-CoA + NADP+ <=> Acetoacetyl-CoA + NADPH + H+ (R01977, EC 1.1.1.36). Catalysed by acetoacetyl-CoA reductase: phbB (AvCA6_23650).
(R)-3-Hydroxybutanoyl-CoA <=> Crotonoyl-CoA. (R)-3-Hydroxybutanoyl-CoA <=> Crotonoyl-CoA + H2O (R03027, EC 4.2.1.55). Catalysed by 3-hydroxybutyryl-CoA dehydratase: phaJ (AvCA6_30160), AvCA6_46430.
(R)-3-Hydroxybutanoyl-CoA <=> Poly-beta-hydroxybutyrate. n (R)-3-Hydroxybutanoyl-CoA <=> Poly-beta-hydroxybutyrate + n CoA (R04254, EC 2.3.1.304). Catalysed by poly[(R)-3-hydroxyalkanoate] polymerase subunit PhaC: AvCA6_46290, phbC (AvCA6_23630).
Poly-beta-hydroxybutyrate <=> (R)-3-((R)-3-Hydroxybutanoyloxy)butanoate. Poly-beta-hydroxybutyrate + H2O <=> Poly[(R)-3-hydroxybutanoate]x + (R)-3-((R)-3-Hydroxybutanoyloxy)butanoate (R05118, EC 3.1.1.75). Catalysed by poly(3-hydroxybutyrate) depolymerase: AvCA6_27080.
2-Hydroxyglutarate <=> 2-Hydroxyglutaryl-CoA. Acetyl-CoA + 2-Hydroxyglutarate <=> Acetate + 2-Hydroxyglutaryl-CoA (R04000, EC 2.8.3.12). Catalysed by glutaconate CoA-transferase, subunit A: pcaI (AvCA6_38220); glutaconate CoA-transferase, subunit B: pcaJ (AvCA6_38210).
Succinyl-CoA <=> Succinate. Succinyl-CoA + Acetate <=> Acetyl-CoA + Succinate (R10343, EC 2.8.3.18). Catalysed by succinyl-CoA:acetate CoA-transferase: AvCA6_16440, AvCA6_18740, AvCA6_16700.
meso-2,3-Butanediol <=> (S)-Acetoin. meso-2,3-Butanediol + NAD+ <=> (S)-Acetoin + NADH + H+ (R10504, EC 1.1.1.-). Catalysed by (R,R)-butanediol dehydrogenase / meso-butanediol dehydrogenase / diacetyl reductase: adh.
meso-2,3-Butanediol <=> (R)-Acetoin. meso-2,3-Butanediol + NAD+ <=> (R)-Acetoin + NADH + H+ (R10505, EC 1.1.1.-). Catalysed by meso-butanediol dehydrogenase / (S,S)-butanediol dehydrogenase / diacetyl reductase: AvCA6_41710.

The pathway described above: Butanoate metabolism - Azotobacter vinelandii CA6
KEGG pathway avd00650
Class: Metabolism > Carbohydrate metabolism
